# Degradation of aromatic compounds - Methanocaldococcus lauensis SG1
KEGG pathway mesa01220
Organism: Methanocaldococcus lauensis SG1 (Prokaryotes > Archaea > Methanobacteriota > Methanocaldococcus)
Derived from the reference map by orthology, which does not show that the pathway is active here.
Class: Pathway map

[Reactions]
* Phenol => 4-Hydroxybenzoate. 4-Hydroxybenzoate <=> Phenol + CO2 (R01238, EC 4.1.1.61). Catalysed by flavin prenyltransferase: ubiX (MLASG1_0974).
